AGORA2 Streptococcus mutans TCI 30: Methionine and cysteine metabolism
Organism: Streptococcus mutans TCI 30
25 reactions and 27 genes.

reaction | equation | compartment | EC | gene rule | PMID
homoserine O-trans-acetylase | Acetyl-CoA + L-homoserine <-> O-Acetyl-L-homoserine + CoA | cytosol | 2.3.1.31 | KCK_RS0103005 | -
O-acetylhomoserine (thiol)-lyase | O-Acetyl-L-homoserine + Hydrogen sulfide -> Acetate + H+ + L-homocysteine | cytosol | 2.5.1.49 | WP_002264474.1 or KCK_RS0105300 | -
O-Acetyl-L-homoserine acetate-lyase | O-Acetyl-L-homoserine + Reduced thioredoxin + thiosulfate(2-) <-> Acetate + H+ + L-homocysteine + Sulfite + Oxidized thioredoxin | cytosol | 2.5.1.49 | KCK_RS0105300 or WP_002264474.1 | -
cysteine synthase (Thiosulfate) | O-Acetyl-L-serine + Reduced thioredoxin + thiosulfate(2-) <-> Acetate + L-cysteine + H+ + Sulfite + Oxidized thioredoxin | cytosol | 2.5.1.47 | KCK_RS0102220 | -
Cysteine Desulfhydrase | L-cysteine + H2O -> Hydrogen sulfide + Ammonium + Pyruvate | cytosol | 4.4.1.1 | WP_032505897.1 or KCK_RS0106575 | -
cysteine synthase | O-Acetyl-L-serine + Hydrogen sulfide -> Acetate + L-cysteine + H+ | cytosol | 2.5.1.47 | KCK_RS0102220 | -
O-Acetyl-L-homoserine succinate-lyase (adding cysteine) | O-Acetyl-L-homoserine + L-cysteine -> Acetate + L-cystathionine + H+ | cytosol | 2.5.1.48 | KCK_RS0107485 or WP_002273608.1 | -
cystathionine b-lyase | L-cystathionine + H2O -> L-homocysteine + Ammonium + Pyruvate | cytosol | 4.4.1.8 | KCK_RS0106575 or WP_032505897.1 | -
Adenosylhomocysteinase | S-Adenosyl-L-homocysteine + H2O <-> Adenosine + L-homocysteine | cytosol | 3.3.1.1 | I6L88_RS00675 | -
homocysteine S-methyltransferase | S-Adenosyl-L-methionine + L-homocysteine -> S-Adenosyl-L-homocysteine + H+ + L-methionine | cytosol | 2.1.1.10 | WP_002268768.1 or KCK_RS0104255 | -
Methyltransferase | 5 Methyltetrahydropteroyltri L glutamate + S-Adenosyl-L-homocysteine + H+ <-> S-Adenosyl-L-methionine + Tetrahydropteroyltri L glutamate | cytosol | 2.1.1.- | KCK_RS0106630 or WP_002266236.1 or KCK_RS0103915 or WP_002267760.1 | -
S-adenosyl-L-methionine:S-adenosyl-L-methionine 3-amino-3-carboxypropyltransferase | 3 S-Adenosyl-L-methionine <-> 3 5-Methylthioadenosine + 4 H+ + Nicotianamine | cytosol | - | KCK_RS0102220 | -
S-adenosylhomocysteine nucleosidase reversible | S-Adenosyl-L-homocysteine + H2O <-> Adenine + S-Ribosyl-L-homocysteine | cytosol | 3.2.2.9 | KCK_RS0107275 and KCK_RS0107275 | -
S-ribosylhomocysteine cleavage enzyme | S-Ribosyl-L-homocysteine -> 4,5-dihydroxy-2,3-pentanedione + L-homocysteine | cytosol | 4.4.1.21 | KCK_RS0102125 or WP_002272570.1 | -
Homocysteine Methyltransferase | L-homocysteine + S-Methyl-L-methionine -> H+ + 2 L-methionine | cytosol | 2.1.1.10 | KCK_RS0104255 or WP_002268768.1 | -
Methionine Adenosyltransferase | ATP + H2O + L-methionine -> S-Adenosyl-L-methionine + phosphate + Diphosphate | cytosol | 2.5.1.6 | KCK_RS0107020 | -
L-methionine-S-oxide reductase, reversible | L-Methionine Sulfoxide + Reduced thioredoxin <-> H2O + L-methionine + Oxidized thioredoxin | cytosol | 1.8.4.13, 1.8.4.14 | KCK_RS0107230 | -
5 methyltetrahydropteroyltriglutamate homocysteine S methyltransferase | 5 Methyltetrahydropteroyltri L glutamate + L-homocysteine -> L-methionine + Tetrahydropteroyltri L glutamate | cytosol | 2.1.1.14 | KCK_RS0106630 or WP_002266236.1 or KCK_RS0103915 or WP_002267760.1 | -
3-sulfolactate bisulfite-lyase | 3-Sulfolactate <-> H+ + Pyruvate + Sulfite | cytosol | - | WP_002262786.1 or KCK_RS0107140 | -
O-succinylhomoserine lyase reversible | L-cysteine + O-Succinyl-L-homoserine <-> L-cystathionine + H+ + Succinate | cytosol | 4.2.99.9 | KCK_RS0107485 or WP_002273608.1 | -
O-succinylhomoserine lyase (H2S), irreversible | Hydrogen sulfide + O-Succinyl-L-homoserine -> H+ + L-homocysteine + Succinate | cytosol | 4.2.99.9 | KCK_RS0105300 | -
homoserine O-succinyltransferase | L-homoserine + Succinyl-CoA -> CoA + O-Succinyl-L-homoserine | cytosol | 2.3.1.46 | KCK_RS0106530 or metA | -
O-succinylhomoserine lyase (elimination) | H2O + O-Succinyl-L-homoserine -> 2-Oxobutanoate + H+ + Ammonium + Succinate | cytosol | - | WP_002273608.1 or KCK_RS0107485 | -
3-Mercaptolactate:NAD+ Oxidoreductase | 3-Mercaptolactate + NAD+ <-> H+ + 3-mercaptopyruvate + NADH | cytosol | 1.1.1.27 | KCK_RS0105055 or WP_019321942.1 | -
Serine acetyltransferase (EC 2.3.1.30) | Acetyl-CoA + L-serine -> O-Acetyl-L-serine + CoA | cytosol | 2.3.1.30 | KCK_RS0100670 | -